Cell wall biosynthesis in Escherichia coli P0304799 3
Subsystem of AGORA2 Escherichia coli P0304799 3, a genome-scale metabolic model of Escherichia coli P0304799 3, version 2.01. It holds 33 reactions and 21 genes.

1. Ethanolamine ammonia-lyase (ETHAAL), EC 4.3.1.7
   Ethanolamine => Acetaldehyde + Ammonium  (cytosol)
   Genes: ECP03047993_RS16645 or ECP03047993_RS16640

2. glucosamine-1-phosphate N-acetyltransferase (G1PACT), EC 2.3.1.157
   Acetyl-CoA + D-Glucosamine 1-phosphate => N-Acetyl-D-glucosamine 1-phosphate + CoA + H+  (cytosol)
   Genes: 1125651.3.4576_5_4.peg

3. 3-hydroxybutyryl-CoA dehydrogenase (HBCD), EC 1.1.1.157
   3-hydroxyadipyl-CoA + NAD+ => 2 H+ + NADH + 3-Oxoadipyl-CoA  (cytosol)

4. Hexadecanoyl(palmitoyl)-glycerol-3-phosphate O-acyltransferase (HDG3PACT)
   Glycerol 3-phosphate + fa6coa,Iso-C16:0 CoA Isohexadecanoyl-CoA <=> 1-hexadecanoyl-sn-glycerol 3-phosphate + CoA  (cytosol)
   Genes: ECP03047993_RS25765 or (ECP03047993_RS20625 and ECP03047993_RS09535)

5. phosphoglucosamine mutase (PGAMT), EC 5.4.2.10
   D-Glucosamine 1-phosphate <=> D-Glucosamine 6-phosphate  (cytosol)
   Genes: 1125651.3.4022_3.peg

6. Stearoyl-glycerol-3-phosphate O-acyltransferase (SGAT)
   Glycerol 3-phosphate + Stearoyl-CoA (n-C18:0CoA) => 1-octadecanoyl-sn-glycerol 3-phosphate + CoA  (cytosol)
   Genes: ECP03047993_RS25765 or (ECP03047993_RS20625 and ECP03047993_RS09535)

7. Tetradecanoyl-CoA(myristoyl)-glycerol-3-phosphate O-acyltransferase (TDG3PACT)
   Glycerol 3-phosphate + Tetradecanoyl-CoA (n-C14:0CoA) <=> 1-tetradecanoyl-sn-glycerol 3-phosphate + CoA  (cytosol)
   Genes: ECP03047993_RS25765 or (ECP03047993_RS20625 and ECP03047993_RS09535)

8. dTDP-4-amino-4,6-dideoxy-D-glucose transaminase (TDPAGTA), EC 2.6.1.59
   dTDP-4-dehydro-6-deoxy-alpha-D-glucose(2-) + L-glutamate => 2-Oxoglutarate + dTDP-4-amino-4,6-dideoxy-D-galactose  (cytosol)
   Genes: ECP03047993_RS24345

9. dTDP-4-amino-4,6-dideoxy-D-glucose acetyltransferase (TDPADGAT), EC 2.3.1.210
   Acetyl-CoA + dTDP-4-amino-4,6-dideoxy-D-galactose => CoA + dTDP-4-acetamido-4,6-dideoxy-D-galactose + H+  (cytosol)
   Genes: ECP03047993_RS24340

10. DTDP-4-Dehydrorhamnose 3, 5-Epimerase (TDPDRE), EC 5.1.3.13
   dTDP-4-dehydro-6-deoxy-alpha-D-glucose(2-) => dTDP-4-dehydro-6-deoxy-L-mannose(2-)  (cytosol)

11. myristoyl-lipoteichoic acid synthesis (n=24), linked, N-acetylglucosamine substituted (TECA5S140), EC 2.7.8.-
   Myristoyllipoteichoic acid (n=24), linked, unsubstituted + 24 UDP-N-acetyl-alpha-D-glucosamine(2-) <=> 24 H+ + Myristoyllipoteichoic acid (n=24), linked, N-acetyl-D-glucosamine + 24 UDP  (cytosol)
   Genes: ECP03047993_RS24310

12. palmitoyl-lipoteichoic acid synthesis (n=24), linked, N-acetylglucosamine substituted (TECA5S160), EC 2.7.8.-
   Palmitoyllipoteichoic acid (n=24), linked, unsubstituted + 24 UDP-N-acetyl-alpha-D-glucosamine(2-) <=> 24 H+ + Palmitoyllipoteichoic acid (n=24), linked, N-acetyl-D-glucosamine + 24 UDP  (cytosol)
   Genes: ECP03047993_RS24310

13. stearoyl-lipoteichoic acid synthesis (n=24), linked, N-acetylglucosamine substituted (TECA5S180), EC 2.7.8.-
   Stearoyllipoteichoic acid (n=24), linked, unsubstituted + 24 UDP-N-acetyl-alpha-D-glucosamine(2-) <=> 24 H+ + Stearoyllipoteichoic acid (n=24), linked, N-acetyl-D-glucosamine + 24 UDP  (cytosol)
   Genes: ECP03047993_RS24310

14. anteisopentadecanoyl-lipoteichoic acid synthesis (n=24), linked, N-acetylglucosamine substituted (TECA5SAI15), EC 2.7.8.-
   Anteisopentadecanoyllipoteichoic acid (n=24), linked, unsubstituted + 24 UDP-N-acetyl-alpha-D-glucosamine(2-) <=> Anteisopentadecanoyllipoteichoic acid (n=24), linked, N-acetyl-D-glucosamine + 24 H+ + 24 UDP  (cytosol)
   Genes: ECP03047993_RS24310

15. anteisoheptadecanoyl-lipoteichoic acid synthesis (n=24), linked, N-acetylglucosamine substituted (TECA5SAI17), EC 2.7.8.-
   Anteisoheptadecanoyllipoteichoic acid (n=24), linked, unsubstituted + 24 UDP-N-acetyl-alpha-D-glucosamine(2-) <=> Anteisoheptadecanoyllipoteichoic acid (n=24), linked, N-acetyl-D-glucosamine + 24 H+ + 24 UDP  (cytosol)
   Genes: ECP03047993_RS24310

16. isotetradecanoyl-lipoteichoic acid synthesis (n=24), linked, N-acetylglucosamine substituted (TECA5SI14), EC 2.7.8.-
   Isotetradecanoyllipoteichoic acid (n=24), linked, unsubstituted + 24 UDP-N-acetyl-alpha-D-glucosamine(2-) <=> 24 H+ + Isotetradecanoyllipoteichoic acid (n=24), linked, N-acetyl-D-glucosamine + 24 UDP  (cytosol)
   Genes: ECP03047993_RS24310

17. isopentadecanoyl-lipoteichoic acid synthesis (n=24), linked, N-acetylglucosamine substituted (TECA5SI15), EC 2.7.8.-
   Isopentadecanoyllipoteichoic acid (n=24), linked, unsubstituted + 24 UDP-N-acetyl-alpha-D-glucosamine(2-) <=> 24 H+ + Isopentadecanoyllipoteichoic acid (n=24), linked, N-acetyl-D-glucosamine + 24 UDP  (cytosol)
   Genes: ECP03047993_RS24310

18. isohexadecanoyl-lipoteichoic acid synthesis (n=24), linked, N-acetylglucosamine substituted (TECA5SI16), EC 2.7.8.-
   Isohexadecanoyllipoteichoic acid (n=24), linked, unsubstituted + 24 UDP-N-acetyl-alpha-D-glucosamine(2-) <=> 24 H+ + Isohexadecanoyllipoteichoic acid (n=24), linked, N-acetyl-D-glucosamine + 24 UDP  (cytosol)
   Genes: ECP03047993_RS24310

19. isoheptadecanoyl-lipoteichoic acid synthesis (n=24), linked, N-acetylglucosamine substituted (TECA5SI17), EC 2.7.8.-
   Isoheptadecanoyllipoteichoic acid (n=24), linked, unsubstituted + 24 UDP-N-acetyl-alpha-D-glucosamine(2-) <=> 24 H+ + Isoheptadecanoyllipoteichoic acid (n=24), linked, N-acetyl-D-glucosamine + 24 UDP  (cytosol)
   Genes: ECP03047993_RS24310

20. UDP-N-acetylenolpyruvoylglucosamine reductase (UAPGR), EC 1.1.1.158
   H+ + NADPH + UDP-N-acetyl-3-O-(1-carboxyvinyl)-D-glucosamine => NADP+ + UDP-N-acetylmuramate  (cytosol)
   Genes: ECP03047993_RS25525

21. UDP-N-acetylmuramoyl-L-alanine synthetase (UAMAS), EC 6.3.2.8
   L-alanine + ATP + UDP-N-acetylmuramate => ADP + H+ + phosphate + UDP-N-acetylmuramoyl-L-alanine  (cytosol)
   Genes: ECP03047993_RS03620

22. UDP-N-acetylmuramoyl-L-alanyl-D-glutamate synthetase (UAMAGS), EC 6.3.2.9
   ATP + D-Glutamate + UDP-N-acetylmuramoyl-L-alanine => ADP + H+ + phosphate + UDP-N-acetylmuramoyl-L-alanyl-D-glutamate  (cytosol)
   Genes: ECP03047993_RS03605

23. UDP-N-acetylmuramoyl-L-alanyl-D-glutamyl-meso-2,6-diaminopimelate synthetase (UAAGDS), EC 6.3.2.13
   meso-2,6-Diaminoheptanedioate + ATP + UDP-N-acetylmuramoyl-L-alanyl-D-glutamate => ADP + H+ + phosphate + UDP-N-acetylmuramoyl-L-alanyl-D-gamma-glutamyl-meso-2,6-diaminopimelate  (cytosol)
   Genes: ECP03047993_RS03590

24. UDP-N-acetylmuramoyl-L-alanyl-D-glutamyl-meso-2,6-diaminopimeloyl-D-alanyl-D-alanine synthetase (UGMDDS), EC 6.3.2.15
   D-Alanyl-D-alanine + ATP + UDP-N-acetylmuramoyl-L-alanyl-D-gamma-glutamyl-meso-2,6-diaminopimelate => ADP + H+ + phosphate + UDP-N-acetylmuramoyl-L-alanyl-D-glutamyl-meso-2,6-diaminopimeloyl-D-alanyl-D-alanine  (cytosol)

25. phospho-N-acetylmuramoyl-pentapeptide-transferase (meso-2,6-diaminopimelate) (PAPPT3), EC 2.7.8.13
   Undecaprenyl phosphate + UDP-N-acetylmuramoyl-L-alanyl-D-glutamyl-meso-2,6-diaminopimeloyl-D-alanyl-D-alanine => Undecaprenyl-diphospho-N-acetylmuramoyl-L-alanyl-D-glutamyl-meso-2,6-diaminopimeloyl-D-alanyl-D-alanine + UMP  (cytosol)
   Genes: ECP03047993_RS03600

26. UDP-N-acetylglucosamine-N-acetylmuramyl-(pentapeptide)pyrophosphoryl-undecaprenol N-acetylglucosamine transferase (UAGPT3), EC 2.4.1.227
   UDP-N-acetyl-alpha-D-glucosamine(2-) + Undecaprenyl-diphospho-N-acetylmuramoyl-L-alanyl-D-glutamyl-meso-2,6-diaminopimeloyl-D-alanyl-D-alanine => H+ + Undecaprenyl-diphospho-N-acetylmuramoyl-(N-acetylglucosamine)-L-ala-D-glu-meso-2,6-diaminopimeloyl-D-ala-D-ala + UDP  (cytosol)
   Genes: ECP03047993_RS03615

27. Peptidoglycan subunit synthesis (PEPGLY)
   Peptidoglycan polymer (n-1 subunits) + H+ + Undecaprenyl-diphospho-N-acetylmuramoyl-(N-acetylglucosamine)-L-ala-D-glu-meso-2,6-diaminopimeloyl-D-ala-D-ala => Peptidoglycan polymer (n subunits) + CO2 + Undecaprenyl diphosphate  (cytosol)
   Genes: ECP03047993_RS22100 or ECP03047993_RS03925

28. undecaprenyl-diphosphatase (UDCPDP), EC 3.6.1.27
   H2O + Undecaprenyl diphosphate => H+ + phosphate + Undecaprenyl phosphate  (cytosol)
   Genes: ECP03047993_RS20615

29. UDP-N-acetylglucosamine:undecaprenylphosphate N-acetylglucosamine -1-phosphate transferase (ACGAMT), EC 2.7.8.33
   UDP-N-acetyl-alpha-D-glucosamine(2-) + Undecaprenyl phosphate => UMP + Undecaprenyl diphospho N-acetyl-glucosamine  (cytosol)
   Genes: ECP03047993_RS24310

30. phospho-N-acetylmuramoyl-pentapeptide-transferase (gamma-glutamate) (PAPPT2), EC 2.7.8.13
   UDP-N-acetylmuramoyl-L-alanyl-gamma-D-glutamyl-L-lysyl-D-alanyl-D-alanine + Undecaprenyl phosphate => Undecaprenyl-diphospho-N-acetylmuramoyl-L-alanyl-gamma-D-glutamyl-L-lysyl-D-alanyl-D-alanine + UMP  (cytosol)
   Genes: ECP03047993_RS03600

31. UDP-N-acetylglucosamine-N-acetylmuramyl-(pentapeptide)pyrophosphoryl-undecaprenol N-acetylglucosamine transferase (UAGPT2), EC 2.4.1.227
   Undecaprenyl-diphospho-N-acetylmuramoyl-L-alanyl-gamma-D-glutamyl-L-lysyl-D-alanyl-D-alanine + UDP-N-acetyl-alpha-D-glucosamine(2-) => H+ + Undecaprenyl-diphospho-N-acetylmuramoyl-(N-acetylglucosamine)-L-alanyl-gamma-D-glutamyl-L-lysyl-D-alanyl-D-alanine + UDP  (cytosol)
   Genes: ECP03047993_RS03615

32. Undecaprenyl diphosphate synthase (UDCPDPS), EC 2.5.1.31
   Farnesyl diphosphate + 8 Isopentenyl diphosphate => 8 Diphosphate + Undecaprenyl diphosphate  (cytosol)
   Genes: ECP03047993_RS04040

33. URFGTT, EC 2.1.1.-
   2-Octaprenyl-6-methoxy-1,4-benzoquinone + S-Adenosyl-L-methionine => 2-Octaprenyl-3-methyl-6-methoxy-1,4-benzoquinone + S-Adenosyl-L-homocysteine + H+  (cytosol)
   Genes: 1125651.3.4672_13.peg